AGORA2 Salmonella enterica subsp enterica serovar Newport str CVM 33953: Inositol phosphate metabolism
Organism: Salmonella enterica subsp enterica serovar Newport str CVM 33953
12 reactions and 14 genes.

- D-2,3-Diketo 4-deoxy-epi-inositol + H2O -> 5-Deoxy glucuronic acid + H+ in the cytosol. D-2,3-Dikety 4-deoxy-epi-inisitol dehydratase (EC 3.7.1.22), encoded by SEEN953_RS34840. MetaNetX MNXR75503.
- H2O + 1-phosphatidyl-1D-myo-inositol 3,4-bisphosphate(5-) -> 1-phosphatidyl-1D-myo-inositol 3-phosphate(3-) + phosphate in the cytosol. 1-Phosphatidyl-1D-Myo-Inositol-3, 4-Bisphosphate 4-Phosphohydrolase (EC 3.1.3.66), encoded by SEEN953_RS33365. Rhea 17196; KEGG R07299.
- H2O + 1-phosphatidyl-1D-myo-inositol 3,4-bisphosphate(5-) -> 1-phosphatidyl-1D-myo-inositol 4-phosphate(3-) + phosphate in the cytosol. Phosphatidylinositol-3, 4, 5-Trisphosphate 3-Phosphatase (EC 3.1.3.67), encoded by WP_000106856.1.
- ATP + 1-phosphatidyl-1D-myo-inositol 4-phosphate(3-) <-> ADP + H+ + phosphatidylinositol 4,5-bisphosphate in the cytosol. ATP:1-phosphatidyl-1D-myo-inositol-4-phosphate 5-phosphotransferase, encoded by WP_000983570.1 or WP_000818621.1.
- H2O + 1-phosphatidyl-1D-myo-inositol 3,4,5-trisphosphate(7-) <-> phosphatidylinositol 4,5-bisphosphate + phosphate in the cytosol. Phosphatidylinositol-3,4,5-trisphosphate 3-phosphohydrolase, encoded by WP_000948786.1.
- H2O + 1D-myo-Inositol 1,3-bisphosphate -> 1D-myo-inositol 1-phosphate(2-) + phosphate in the cytosol. Inositol-1, 3-Bisphosphate 3-Phosphatase (EC 3.1.3.64), encoded by WP_000106856.1. MetaNetX MNXR101563.
- H2O + 1D-myo-inositol 1-phosphate(2-) -> myo-inositol + phosphate in the cytosol. Myo-Inositol 1-Phosphatase (EC 3.1.3.25), encoded by SEEN953_RS40520. Rhea 27673; KEGG R01185; MetaNetX MNXR101570.
- ATP + 1D-myo-inositol 1,4,5-trisphosphate(6-) -> ADP + H+ + 1D-myo-inositol 1,3,4,5-tetrakisphosphate(8-) in the cytosol. Inositol-1, 4, 5-Trisphosphate 3-Kinase, encoded by SEEN953_RS44620 or WP_000561680.1. MetaNetX MNXR101564.
- H2O + 1D-myo-Inositol 3,4-bisphosphate -> 1D-myo-inositol 3-phosphate(2-) + phosphate in the cytosol. Inositol-3, 4-Bisphosphate 4-Phosphatase (EC 3.1.3.66), encoded by SEEN953_RS33365. MetaNetX MNXR100776.
- H2O + 1D-myo-inositol 3-phosphate(2-) -> myo-inositol + phosphate in the cytosol. Myo-Inositol 3-Phosphatase (EC 3.1.3.25), encoded by SEEN953_RS40520. Rhea 30742; KEGG R01187; MetaNetX MNXR101574.
- H2O + 1D-myo-inositol 4-phosphate(2-) -> myo-inositol + phosphate in the cytosol. Myo-Inositol 4-Phosphatase (EC 3.1.3.25), encoded by SEEN953_RS40520. Rhea 30738; KEGG R01186; MetaNetX MNXR101579.
- H2O + myo-inositol hexakisphosphate(12-) <-> myo-inositol 1,3,4,5,6-pentakisphosphate(10-) + phosphate in the cytosol. myo-Inositol-hexakisphosphate 6-phosphohydrolase, encoded by SEEN953_RS39855 or SEEN953_RS47910 or WP_000022915.1 or SEEN953_RS33970 or WP_001132983.1.